A KEGG organism pathway
Organism: Massilia sp. B-10 (Prokaryotes > Bacteria > Pseudomonadati > Pseudomonadota)
Projected from a reference pathway through KEGG orthologs, so not all of it need apply to this organism.
Only part of this genome's gene assignments is listed here.

## Reactions
- 2-Phospho-4-(cytidine 5'-diphospho)-2-C-methyl-D-erythritol => 2-C-Methyl-D-erythritol 2,4-cyclodiphosphate. 2-Phospho-4-(cytidine 5'-diphospho)-2-C-methyl-D-erythritol <=> 2-C-Methyl-D-erythritol 2,4-cyclodiphosphate + CMP (R05637, EC 4.6.1.12). Catalysed by 2-C-methyl-D-erythritol 2,4-cyclodiphosphate synthase: ispF (LP420_33410).

This pathway is Terpenoid backbone biosynthesis - Massilia sp. B-10.
KEGG pathway masb00900
Class: Metabolism > Metabolism of terpenoids and polyketides

Terpenoids, also known as isoprenoids, are a large class of natural products consisting of isoprene (C5) units. There are two biosynthetic pathways, the mevalonate pathway and the non-mevalonate pathway or the MEP/DOXP pathway, for the terpenoid building blocks: isopentenyl diphosphate (IPP) and dimethylallyl diphosphate (DMAPP). The action of prenyltransferases then generates higher-order building blocks: geranyl diphosphate (GPP), farsenyl diphosphate (FPP), and geranylgeranyl diphosphate (GGPP), which are the precursors of monoterpenoids (C10), sesquiterpenoids (C15), and diterpenoids (C20), respectively. Condensation of these building blocks gives rise to the precursors of sterols (C30) and carotenoids (C40). The MEP/DOXP pathway is absent in higher animals and fungi, but in green plants the MEP/DOXP and mevalonate pathways co-exist in separate cellular compartments. The MEP/DOXP pathway, operating in the plastids, is responsible for the formation of essential oil monoterpenes and linalyl acetate, some sesquiterpenes, diterpenes, and carotenoids and phytol. The mevalonate pathway, operating in the cytosol, gives rise to triterpenes, sterols, and most sesquiterpenes.
